483.52 (emmamglass/Bacterial_Pathogens_GENRE_Database): Lysine biosynthesis
Organism: Neisseria cinerea
10 reactions and 14 genes.
The model file names no subsystems; reactions are grouped by the subsystem or pathway that their identifiers have in BiGG, VMH, KEGG or MetaCyc, so a group may be only a fragment of its pathway.
Gene identifiers with a prefix, such as ncz:NCTC10294_01006, appear to be sequence matches in KEGG and can belong to other species.

reaction | equation | compartment | EC | gene rule | PMID
rxn01973_c: N-Succinyl-LL-2,6-diaminoheptanedioate amidohydrolase | N-Succinyl-L-2,6-diaminopimelate + H2O <-> LL-2,6-Diaminopimelate + Succinate | cytosol | 3.5.1.18 | ncz:NCTC10294_01006 | -
rxn27789_c: DAPE | LL-2,6-Diaminopimelate <-> meso-2,6-Diaminopimelate | cytosol | 5.1.1.7 | ncz:NCTC10294_00401 | -
rxn02011_c: Udp-N-Acetylmuramoyl-L-Alanyl-D-Glutamate:(L)-Meso-2,6-Diaminoheptanedioate Gamma-Ligase (Adp-Forming) | meso-2,6-Diaminopimelate + ATP + UDP-N-acetylmuramoyl-L-alanyl-D-glutamate -> UDP-N-acetylmuramoyl-L-alanyl-D-gamma-glutamyl-meso-2-6-diaminopimelate + ADP + Phosphate + H+ | cytosol | 6.3.2.13 | ncz:NCTC10294_01274 | -
rxn13914_c: UDP-N-acetylmuramoyl-L-alanyl-D-glutamyl-meso-2,6-diaminopimeloyl-D-alanyl-D-alanine synthetase | Ala-Ala + UDP-N-acetylmuramoyl-L-alanyl-D-gamma-glutamyl-meso-2-6-diaminopimelate + ATP <-> UDP-N-acetylmuramoyl-L-alanyl-D-glutamyl-6-carboxy-L-lysyl-D-alanyl- D-alanine + ADP + Phosphate + H+ | cytosol | 6.3.2.10, 6.3.2.15 | ncz:NCTC10294_01273 or halk:CUU95_12670 or dsf:UWK_01734 or net:Neut_0908 or hmo:HM1_1592 | -
rxn27788_c: DAP-decarboxylase | H+ + meso-2,6-Diaminopimelate -> CO2 + L-Lysine | cytosol | 4.1.1.20 | ncz:NCTC10294_01440 | -
rxn27816_c: (S)-2,3,4,5-tetrahydropyridine-2,6-dicarboxylate:NAD(P)+ oxidoreductase | tetrahydrodipicolinate + NAD <-> Dihydrodipicolinate + NADH + H+ | cytosol | 1.3.1.26 | ncz:NCTC10294_01718 | -
rxn27815_c: (S)-2,3,4,5-tetrahydropyridine-2,6-dicarboxylate:NAD(P)+ oxidoreductase | NADP + tetrahydrodipicolinate <-> NADPH + H+ + Dihydrodipicolinate | cytosol | 1.3.1.26 | ncz:NCTC10294_01718 | -
rxn03031_c: Succinyl-Coa:2,3,4,5-Tetrahydropyridine-2,6-Dicarboxylate N-Succinyltransferase | H2O + Succinyl-CoA + tetrahydrodipicolinate <-> N-Succinyl-L-2-amino-6-oxopimelate + CoA | cytosol | 2.3.1.117 | sper:EW093_11820 or ncz:NCTC10294_00048 | -
rxn03087_c: N-Succinyl-L-2,6-Diaminoheptanedioate:2-Oxoglutarate Amino-Transferase | 2-Oxoglutarate + N-Succinyl-L-2,6-diaminopimelate <-> L-Glutamate + N-Succinyl-L-2-amino-6-oxopimelate | cytosol | 2.6.1.17 | ncz:NCTC10294_00897 | -
rxn17384_c: 2-Aminoadipic Aminotransferase | L-2-Aminoadipate + 2-Oxoglutarate <-> L-Glutamate + 2-Oxoadipate | cytosol | 2.6.1.39 | anr:Ana3638_18210 | -

Genes: ncz:NCTC10294_01006, ncz:NCTC10294_01718, sper:EW093_11820, ncz:NCTC10294_00048, ncz:NCTC10294_01273, halk:CUU95_12670, dsf:UWK_01734, net:Neut_0908, hmo:HM1_1592, anr:Ana3638_18210, ncz:NCTC10294_01274, ncz:NCTC10294_00401, ncz:NCTC10294_01440, ncz:NCTC10294_00897